One subsystem of SRR9220809.asm1 (Gibbons-Lab/2021_microbiome_course_data), a genome-scale metabolic model of an organism or community that the file does not name: 88 reactions and 8 genes.
The model file names no subsystems; reactions are grouped by the subsystem or pathway that their identifiers have in BiGG, VMH, KEGG or MetaCyc, so a group may be only a fragment of its pathway.

- 2-Acyl-sn-glycero-3-phosphoethanolamine (n-C12:0) + ATP + Dodecanoate (n-C12:0) -> AMP + Phosphatidylethanolamine (didodecanoyl, n-C12:0) + Diphosphate in the cytosol. 2-acyl-glycerophospho-ethanolamine acyltransferase (n-C12:0), encoded by k141_6_4. MetaNetX MNXR94757.
- 2-Acyl-sn-glycero-3-phosphoethanolamine (n-C14:0) + ATP + Tetradecanoate (n-C14:0) -> AMP + Phosphatidylethanolamine (ditetradecanoyl, n-C14:0) + Diphosphate in the cytosol. 2-acyl-glycerophospho-ethanolamine acyltransferase (n-C14:0), encoded by k141_6_4. MetaNetX MNXR94758.
- 2-Acyl-sn-glycero-3-phosphoethanolamine (n-C16:0) + ATP + Hexadecanoate (n-C16:0) -> AMP + Phosphatidylethanolamine (dihexadecanoyl, n-C16:0) + Diphosphate in the cytosol. 2-acyl-glycerophospho-ethanolamine acyltransferase (n-C16:0) (EC 2.3.1.40), encoded by k141_6_4. MetaNetX MNXR94760.
- 2-Acyl-sn-glycero-3-phosphoethanolamine (n-C18:0) + ATP + Octadecanoate (n-C18:0) -> AMP + Phosphatidylethanolamine (dioctadecanoyl, n-C18:0) + Diphosphate in the cytosol. 2-acyl-glycerophospho-ethanolamine acyltransferase (n-C18:0) (EC 2.3.1.40), encoded by k141_6_4. MetaNetX MNXR94762.
- 2-Acyl-sn-glycero-3-phosphoethanolamine (n-C18:1) + ATP + Octadecenoate (n-C18:1) -> AMP + Phosphatidylethanolamine (dioctadec-11-enoyl, n-C18:1) + Diphosphate in the cytosol. 2-acyl-glycerophospho-ethanolamine acyltransferase (n-C18:1), encoded by k141_6_4. MetaNetX MNXR94763.
- 2-Acyl-sn-glycero-3-phosphoglycerol (n-C12:0) + ATP + Dodecanoate (n-C12:0) -> AMP + Phosphatidylglycerol (didodecanoyl, n-C12:0) + Diphosphate in the cytosol. 2-acyl-glycerophospho-glycerol acyltransferase (n-C12:0), encoded by k141_6_4. MetaNetX MNXR94771.
- 2-Acyl-sn-glycero-3-phosphoglycerol (n-C14:0) + ATP + Tetradecanoate (n-C14:0) -> AMP + Phosphatidylglycerol (ditetradecanoyl, n-C14:0) + Diphosphate in the cytosol. 2-acyl-glycerophospho-glycerol acyltransferase (n-C14:0), encoded by k141_6_4. MetaNetX MNXR94772.
- 2-Acyl-sn-glycero-3-phosphoglycerol (n-C16:0) + ATP + Hexadecanoate (n-C16:0) -> AMP + Phosphatidylglycerol (dihexadecanoyl, n-C16:0) + Diphosphate in the cytosol. 2-acyl-glycerophospho-glycerol acyltransferase (n-C16:0), encoded by k141_6_4. MetaNetX MNXR94774.
- 2 Phosphatidylglycerol (dihexadecanoyl, n-C16:0) <-> Cardiolipin (tetrahexadecanoyl, n-C16:0) + Glycerol in the cytosol. Cardiolipin synthase (n-C16:0), no gene assigned. MetaNetX MNXR96784.
- CDP-1,2-dihexadecanoylglycerol + Phosphatidylglycerol (dihexadecanoyl, n-C16:0) <-> Cardiolipin (tetrahexadecanoyl, n-C16:0) + CMP + H+ in the cytosol. CLS, no gene assigned.
- 2-Acyl-sn-glycero-3-phosphoglycerol (n-C18:0) + ATP + Octadecanoate (n-C18:0) -> AMP + Phosphatidylglycerol (dioctadecanoyl, n-C18:0) + Diphosphate in the cytosol. 2-acyl-glycerophospho-glycerol acyltransferase (n-C18:0), encoded by k141_6_4. MetaNetX MNXR94776.
- 2-Acyl-sn-glycero-3-phosphoglycerol (n-C18:1) + ATP + Octadecenoate (n-C18:1) -> AMP + Phosphatidylglycerol (dioctadec-11-enoyl, n-C18:1) + Diphosphate in the cytosol. 2-acyl-glycerophospho-glycerol acyltransferase (n-C18:1), encoded by k141_6_4. MetaNetX MNXR94777.
- 1,2-Diacyl-sn-glycerol (ditetradecanoyl, n-C14:0) + ATP -> ADP + H+ + 1,2-ditetradecanoyl-sn-glycerol 3-phosphate in the cytosol. Diacylglycerol kinase (n-C14:0), no gene assigned. MetaNetX MNXR97092.
- CTP + H+ + 1,2-ditetradecanoyl-sn-glycerol 3-phosphate -> CDP-1,2-ditetradecanoylglycerol + Diphosphate in the cytosol. CDP-diacylglycerol synthetase (n-C14:0) (EC 2.7.7.41), encoded by k141_35_76. MetaNetX MNXR97155.
- CDP-1,2-ditetradecanoylglycerol + Glycerol 3-phosphate -> CMP + H+ + Phosphatidylglycerophosphate (ditetradecanoyl, n-C14:0) in the cytosol. Phosphatidylglycerol synthase (n-C14:0), encoded by k141_22_215 or k141_35_87. MetaNetX MNXR102590.
- 1,2-Diacyl-sn-glycerol (ditetradec-7-enoyl, n-C14:1) + ATP -> ADP + H+ + 1,2-ditetradec-7-enoyl-sn-glycerol 3-phosphate in the cytosol. Diacylglycerol kinase (n-C14:1), no gene assigned. MetaNetX MNXR97093.
- CTP + H+ + 1,2-ditetradec-7-enoyl-sn-glycerol 3-phosphate -> CDP-1,2-ditetradec-7-enoylglycerol + Diphosphate in the cytosol. CDP-diacylglycerol synthetase (n-C14:1) (EC 2.7.7.41), encoded by k141_35_76. MetaNetX MNXR97156.
- CDP-1,2-ditetradec-7-enoylglycerol + Glycerol 3-phosphate -> CMP + H+ + Phosphatidylglycerophosphate (ditetradec-7-enoyl, n-C14:1) in the cytosol. Phosphatidylglycerol synthase (n-C14:1), encoded by k141_22_215 or k141_35_87. MetaNetX MNXR102591.
- 1,2-Diacyl-sn-glycerol (dihexadecanoyl, n-C16:0) + ATP -> ADP + H+ + 1,2-dihexadecanoyl-sn-glycerol 3-phosphate in the cytosol. Diacylglycerol kinase (n-C16:0) (EC 2.7.1.107), no gene assigned. MetaNetX MNXR97094.
- CTP + H+ + 1,2-dihexadecanoyl-sn-glycerol 3-phosphate -> CDP-1,2-dihexadecanoylglycerol + Diphosphate in the cytosol. CDP-diacylglycerol synthetase (n-C16:0) (EC 2.7.7.41), encoded by k141_35_76. MetaNetX MNXR97157.
- CDP-1,2-dihexadecanoylglycerol + H2O -> CMP + 2 H+ + 1,2-dihexadecanoyl-sn-glycerol 3-phosphate in the cytosol. CDP-Diacylglycerol pyrophostatase (n-C16:0) (EC 3.6.1.26), no gene assigned. MetaNetX MNXR96503.
- CDP-1,2-dihexadecanoylglycerol + Glycerol 3-phosphate -> CMP + H+ + Phosphatidylglycerophosphate (dihexadecanoyl, n-C16:0) in the cytosol. Phosphatidylglycerol synthase (n-C16:0) (EC 2.7.8.5), encoded by k141_22_215 or k141_35_87. MetaNetX MNXR102592.
- H2O + Phosphatidylglycerophosphate (dihexadecanoyl, n-C16:0) -> Phosphatidylglycerol (dihexadecanoyl, n-C16:0) + Phosphate in the cytosol. Phosphatidylglycerol phosphate phosphatase (n-C16:0) (EC 3.1.3.27), encoded by k141_25_12. MetaNetX MNXR102563.
- 1,2-Diacyl-sn-glycerol (dihexadec-9-enoyl, n-C16:1) + ATP -> ADP + H+ + 1,2-dihexadec-9-enoyl-sn-glycerol 3-phosphate in the cytosol. Diacylglycerol kinase (n-C16:1), no gene assigned. MetaNetX MNXR97097.
- CTP + H+ + 1,2-dihexadec-9-enoyl-sn-glycerol 3-phosphate -> CDP-1,2-dihexadec-9-enoylglycerol + Diphosphate in the cytosol. CDP-diacylglycerol synthetase (n-C16:1) (EC 2.7.7.41), encoded by k141_35_76. MetaNetX MNXR97159.
- CDP-1,2-dihexadec-9-enoylglycerol + Glycerol 3-phosphate -> CMP + H+ + Phosphatidylglycerophosphate (dihexadec-9-enoyl, n-C16:1) in the cytosol. Phosphatidylglycerol synthase (n-C16:1) (EC 2.7.8.5), encoded by k141_22_215 or k141_35_87. MetaNetX MNXR102594.
- 1,2-Diacyl-sn-glycerol (dioctadecanoyl, n-C18:0) + ATP -> ADP + H+ + 1,2-dioctadecanoyl-sn-glycerol 3-phosphate in the cytosol. Diacylglycerol kinase (n-C18:0), no gene assigned. MetaNetX MNXR97098.
- CTP + H+ + 1,2-dioctadecanoyl-sn-glycerol 3-phosphate -> CDP-1,2-dioctadecanoylglycerol + Diphosphate in the cytosol. CDP-diacylglycerol synthetase (n-C18:0) (EC 2.7.7.41), encoded by k141_35_76. MetaNetX MNXR97160.
- CDP-1,2-dioctadecanoylglycerol + Glycerol 3-phosphate -> CMP + H+ + Phosphatidylglycerophosphate (dioctadecanoyl, n-C18:0) in the cytosol. Phosphatidylglycerol synthase (n-C18:0) (EC 2.7.8.5), encoded by k141_22_215 or k141_35_87. MetaNetX MNXR102595.
- 1,2-Diacyl-sn-glycerol (dioctadec-11-enoyl, n-C18:1) + ATP -> ADP + H+ + 1,2-dioctadec-11-enoyl-sn-glycerol 3-phosphate in the cytosol. Diacylglycerol kinase (n-C18:1), no gene assigned. MetaNetX MNXR97100.
- CTP + H+ + 1,2-dioctadec-11-enoyl-sn-glycerol 3-phosphate -> CDP-1,2-dioctadec-11-enoylglycerol + Diphosphate in the cytosol. CDP-diacylglycerol synthetase (n-C18:1) (EC 2.7.7.41), encoded by k141_35_76. MetaNetX MNXR97161.
- CDP-1,2-dioctadec-11-enoylglycerol + Glycerol 3-phosphate -> CMP + H+ + Phosphatidylglycerophosphate (dioctadec-11-enoyl, n-C18:1) in the cytosol. Phosphatidylglycerol synthase (n-C18:1) (EC 2.7.8.5), encoded by k141_22_215 or k141_35_87. MetaNetX MNXR102596.
- Dihydroxyacetone phosphate + H+ + Nicotinamide adenine dinucleotide - reduced <-> Glycerol 3-phosphate + Nicotinamide adenine dinucleotide in the cytosol. Glycerol 3 phosphate dehydrogenase  NAD (EC 1.1.1.8, 1.1.1.94), encoded by k141_34_279. Rhea 11092, 11093; KEGG R00842; MetaNetX MNXR99876.
- Dodecanoyl-ACP (n-C12:0ACP) + Glycerol 3-phosphate -> 1-dodecanoyl-sn-glycerol 3-phosphate + Acyl carrier protein in the cytosol. Glycerol-3-phosphate acyltransferase (C12:0) (EC 2.3.1.15), no gene assigned. MetaNetX MNXR99854.
- 1-dodecanoyl-sn-glycerol 3-phosphate + Dodecanoyl-ACP (n-C12:0ACP) -> Acyl carrier protein + 1,2-didodecanoyl-sn-glycerol 3-phosphate in the cytosol. 1-tetradecanoyl-sn-glycerol 3-phosphate O-acyltransferase (n-C12:0) (EC 2.3.1.51), encoded by k141_22_225. MetaNetX MNXR95558.
- CTP + H+ + 1,2-didodecanoyl-sn-glycerol 3-phosphate -> CDP-1,2-didodecanoylglycerol + Diphosphate in the cytosol. CDP-diacylglycerol synthetase (n-C12:0) (EC 2.7.7.41), encoded by k141_35_76. MetaNetX MNXR97154.
- CDP-1,2-didodecanoylglycerol + Glycerol 3-phosphate -> CMP + H+ + Phosphatidylglycerophosphate (didodecanoyl, n-C12:0) in the cytosol. Phosphatidylglycerol synthase (n-C12:0) (EC 2.7.8.5), encoded by k141_22_215 or k141_35_87. MetaNetX MNXR102589.
- Glycerol 3-phosphate + Cis-tetradec-7-enoyl-[acyl-carrier protein] (n-C14:1) -> 1-tetradec-7-enoyl-sn-glycerol 3-phosphate + Acyl carrier protein in the cytosol. Glycerol-3-phosphate acyltransferase (C14:1) (EC 2.3.1.15), no gene assigned. MetaNetX MNXR99856.
- 1-tetradec-7-enoyl-sn-glycerol 3-phosphate + Cis-tetradec-7-enoyl-[acyl-carrier protein] (n-C14:1) -> Acyl carrier protein + 1,2-ditetradec-7-enoyl-sn-glycerol 3-phosphate in the cytosol. 1-tetradec-7-enoyl-sn-glycerol 3-phosphate O-acyltransferase (n-C14:1) (EC 2.3.1.51), encoded by k141_22_225. MetaNetX MNXR95560.
- Glycerol 3-phosphate + Cis-hexadec-9-enoyl-[acyl-carrier protein] (n-C16:1) -> 1-hexadec-9-enoyl-sn-glycerol 3-phosphate + Acyl carrier protein in the cytosol. Glycerol-3-phosphate acyltransferase (C16:1) (EC 2.3.1.15), no gene assigned. MetaNetX MNXR99859.
- 1-hexadec-9-enoyl-sn-glycerol 3-phosphate + Cis-hexadec-9-enoyl-[acyl-carrier protein] (n-C16:1) -> Acyl carrier protein + 1,2-dihexadec-9-enoyl-sn-glycerol 3-phosphate in the cytosol. 1-hexadec-7-enoyl-sn-glycerol 3-phosphate O-acyltransferase (n-C16:1) (EC 2.3.1.51), encoded by k141_22_225. MetaNetX MNXR95564.
- Sn-Glycero-3-phosphocholine + H2O -> Choline + Glycerol 3-phosphate + H+ in the cytosol. Glycerophosphodiester phosphodiesterase (Glycerophosphocholine) (EC 3.1.4.2, 3.1.4.46), encoded by k141_33_151. Rhea 16061, 16062; KEGG R01030; MetaNetX MNXR100410.
- Sn-Glycero-3-phosphoethanolamine + H2O -> Ethanolamine + Glycerol 3-phosphate + H+ in the cytosol. Glycerophosphodiester phosphodiesterase (Glycerophosphoethanolamine) (EC 3.1.4.2, 3.1.4.46), encoded by k141_33_151. Rhea 29319, 29320; KEGG R01470; MetaNetX MNXR100411.
- Sn-Glycero-3-phospho-1-inositol + H2O -> Glycerol 3-phosphate + H+ + Myo-Inositol in the cytosol. Glycerophosphodiester phosphodiesterase (Glycerophosphoinositol) (EC 3.1.4.44), encoded by k141_33_151. Rhea 16501, 16502; KEGG R01193; MetaNetX MNXR100414.
- 2-Acyl-sn-glycero-3-phosphoglycerol (n-C14:1) + H2O -> Glycerophosphoglycerol + H+ + Tetradecenoate (n-C14:1) in the cytosol. Lysophospholipase L2 (2-acylglycerophosphoglycerol, n-C14:1), no gene assigned. MetaNetX MNXR101192.
- Glycerophosphoglycerol + H2O -> Glycerol 3-phosphate + Glycerol + H+ in the cytosol. Glycerophosphodiester phosphodiesterase (Glycerophosphoglycerol) (EC 3.1.4.46), encoded by k141_33_151. MetaNetX MNXR100413.
- 2-Acyl-sn-glycero-3-phosphoethanolamine (n-C14:1) + ATP + Tetradecenoate (n-C14:1) -> AMP + Phosphatidylethanolamine (ditetradec-7-enoyl, n-C14:1) + Diphosphate in the cytosol. 2-acyl-glycerophospho-ethanolamine acyltransferase (n-C14:1), encoded by k141_6_4. MetaNetX MNXR94759.
- 2-Acyl-sn-glycero-3-phosphoglycerol (n-C14:1) + ATP + Tetradecenoate (n-C14:1) -> AMP + Phosphatidylglycerol (ditetradec-7-enoyl, n-C14:1) + Diphosphate in the cytosol. 2-acyl-glycerophospho-glycerol acyltransferase (n-C14:1), encoded by k141_6_4. MetaNetX MNXR94773.
- 2-Acyl-sn-glycero-3-phosphoglycerol (n-C16:1) + H2O -> Glycerophosphoglycerol + H+ + Hexadecenoate (n-C16:1) in the cytosol. Lysophospholipase L2 (2-acylglycerophosphoglycerol, n-C16:1), no gene assigned. MetaNetX MNXR101194.
- 2-Acyl-sn-glycero-3-phosphoethanolamine (n-C16:1) + ATP + Hexadecenoate (n-C16:1) -> AMP + Phosphatidylethanolamine (dihexadec-9enoyl, n-C16:1) + Diphosphate in the cytosol. 2-acyl-glycerophospho-ethanolamine acyltransferase (n-C16:1), encoded by k141_6_4. MetaNetX MNXR94761.
- 2-Acyl-sn-glycero-3-phosphoglycerol (n-C16:1) + ATP + Hexadecenoate (n-C16:1) -> AMP + Phosphatidylglycerol (dihexadec-9-enoyl, n-C16:1) + Diphosphate in the cytosol. 2-acyl-glycerophospho-glycerol acyltransferase (n-C16:1), encoded by k141_6_4. MetaNetX MNXR94775.
- H2O + 1,2-ditetradec-7-enoyl-sn-glycerol 3-phosphate -> 1,2-Diacyl-sn-glycerol (ditetradec-7-enoyl, n-C14:1) + Phosphate in the periplasm. Phosphatidate phosphatase (periplasmic, n-C14:1), no gene assigned. MetaNetX MNXR102349.
- H2O + 1,2-dihexadecanoyl-sn-glycerol 3-phosphate -> 1,2-Diacyl-sn-glycerol (dihexadecanoyl, n-C16:0) + Phosphate in the periplasm. Phosphatidate phosphatase (periplasmic, n-C16:0) (EC 3.1.3.4), no gene assigned. MetaNetX MNXR102350.
- H2O + 1,2-dihexadec-9-enoyl-sn-glycerol 3-phosphate -> 1,2-Diacyl-sn-glycerol (dihexadec-9-enoyl, n-C16:1) + Phosphate in the periplasm. Phosphatidate phosphatase (periplasmic, n-C16:1), no gene assigned. MetaNetX MNXR102353.
- H2O + Phosphatidylglycerophosphate (didodecanoyl, n-C12:0) -> Phosphatidylglycerol (didodecanoyl, n-C12:0) + Phosphate in the periplasm. Phosphatidylglycerol phosphate phosphatase (periplasm, n-C14:0) (EC 3.1.3.27), no gene assigned. MetaNetX MNXR102560.
- H2O + Phosphatidylglycerol (didodecanoyl, n-C12:0) -> 2-Acyl-sn-glycero-3-phosphoglycerol (n-C12:0) + Dodecanoate (n-C12:0) + H+ in the periplasm. Phospholipase A1 (phosphatidylglycerol, n-C12:0) (periplasm), no gene assigned. MetaNetX MNXR102981.
- H2O + Phosphatidylglycerol (didodecanoyl, n-C12:0) -> 1-Acyl-sn-glycero-3-phosphoglycerol (n-C12:0) + Dodecanoate (n-C12:0) + H+ in the periplasm. Phospholipase A2 (phosphatidylglycerol, n-C12:0) (periplasm), no gene assigned. MetaNetX MNXR103003.
- 1-Acyl-sn-glycero-3-phosphoglycerol (n-C12:0) + H2O -> Dodecanoate (n-C12:0) + Glycerophosphoglycerol + H+ in the periplasm. Lysophospholipase L1 (2-acylglycerophosphoglycerol, n-C12:0) (periplasm), no gene assigned. MetaNetX MNXR101155.
- H2O + Phosphatidylglycerophosphate (ditetradecanoyl, n-C14:0) -> Phosphatidylglycerol (ditetradecanoyl, n-C14:0) + Phosphate in the periplasm. Phosphatidylglycerol phosphate phosphatase (periplasm, n-C14:0), no gene assigned. MetaNetX MNXR102561.
- 2 Phosphatidylglycerol (ditetradecanoyl, n-C14:0) <-> Cardiolipin (tetratetradecanoyl, n-C14:0) + Glycerol in the periplasm. Cardiolipin synthase (periplasmic, n-C14:0), no gene assigned. MetaNetX MNXR96782.
- Cardiolipin (tetratetradecanoyl, n-C14:0) + H2O -> H+ + 1,2-ditetradecanoyl-sn-glycerol 3-phosphate + Phosphatidylglycerol (ditetradecanoyl, n-C14:0) in the periplasm. Cardiolipin hydrolase (periplasm, n-C14:0), no gene assigned. MetaNetX MNXR96775.
- H2O + 1,2-ditetradecanoyl-sn-glycerol 3-phosphate -> 1,2-Diacyl-sn-glycerol (ditetradecanoyl, n-C14:0) + Phosphate in the periplasm. Phosphatidate phosphatase (periplasmic, n-C14:0), no gene assigned. MetaNetX MNXR102348.
- H2O + Phosphatidylglycerol (ditetradecanoyl, n-C14:0) -> 2-Acyl-sn-glycero-3-phosphoglycerol (n-C14:0) + H+ + Tetradecanoate (n-C14:0) in the periplasm. Phospholipase A1 (phosphatidylglycerol, n-C14:0) (periplasm), no gene assigned. MetaNetX MNXR102982.
- 2 Phosphatidylglycerol (dioctadecanoyl, n-C18:0) <-> Cardiolipin (tetraoctadecanoyl, n-C18:0) + Glycerol in the periplasm. Cardiolipin synthase (periplasmic, n-C18:0), no gene assigned. MetaNetX MNXR96787.
- Cardiolipin (tetraoctadecanoyl, n-C18:0) + H2O -> H+ + 1,2-dioctadecanoyl-sn-glycerol 3-phosphate + Phosphatidylglycerol (dioctadecanoyl, n-C18:0) in the periplasm. Cardiolipin hydrolase (periplasm, n-C18:0), no gene assigned. MetaNetX MNXR96779.
- H2O + 1,2-dioctadecanoyl-sn-glycerol 3-phosphate -> 1,2-Diacyl-sn-glycerol (dioctadecanoyl, n-C18:0) + Phosphate in the periplasm. Phosphatidate phosphatase (periplasmic, n-C18:0), no gene assigned. MetaNetX MNXR102354.
- H2O + Phosphatidylglycerol (dioctadecanoyl, n-C18:0) -> 2-Acyl-sn-glycero-3-phosphoglycerol (n-C18:0) + H+ + Octadecanoate (n-C18:0) in the periplasm. Phospholipase A1 (phosphatidylglycerol, n-C18:0) (periplasm), no gene assigned. MetaNetX MNXR102986.
- 2 Phosphatidylglycerol (dioctadec-11-enoyl, n-C18:1) <-> Cardiolipin (tetraoctadec-11-enoyl, n-C18:1) + Glycerol in the periplasm. Cardiolipin synthase (periplasmic, n-C18:1), no gene assigned. MetaNetX MNXR96788.
- Cardiolipin (tetraoctadec-11-enoyl, n-C18:1) + H2O -> H+ + 1,2-dioctadec-11-enoyl-sn-glycerol 3-phosphate + Phosphatidylglycerol (dioctadec-11-enoyl, n-C18:1) in the periplasm. Cardiolipin hydrolase (periplasm, n-C18:1), no gene assigned. MetaNetX MNXR96780.
- H2O + 1,2-dioctadec-11-enoyl-sn-glycerol 3-phosphate -> 1,2-Diacyl-sn-glycerol (dioctadec-11-enoyl, n-C18:1) + Phosphate in the periplasm. Phosphatidate phosphatase (periplasmic, n-C18:1), no gene assigned. MetaNetX MNXR102356.
- H2O + Phosphatidylglycerol (dioctadec-11-enoyl, n-C18:1) -> 2-Acyl-sn-glycero-3-phosphoglycerol (n-C18:1) + H+ + Octadecenoate (n-C18:1) in the periplasm. Phospholipase A1 (phosphatidylglycerol, n-C18:1) (periplasm), no gene assigned. MetaNetX MNXR102987.
- H2O + Phosphatidylglycerophosphate (ditetradec-7-enoyl, n-C14:1) -> Phosphatidylglycerol (ditetradec-7-enoyl, n-C14:1) + Phosphate in the periplasm. Phosphatidylglycerol phosphate phosphatase (periplasm, n-C14:1), no gene assigned. MetaNetX MNXR102562.
- H2O + Phosphatidylglycerol (ditetradec-7-enoyl, n-C14:1) -> 2-Acyl-sn-glycero-3-phosphoglycerol (n-C14:1) + H+ + Tetradecenoate (n-C14:1) in the periplasm. Phospholipase A1 (phosphatidylglycerol, n-C14:1) (periplasm), no gene assigned. MetaNetX MNXR102983.
- H2O + Phosphatidylglycerophosphate (dihexadecanoyl, n-C16:0) -> Phosphatidylglycerol (dihexadecanoyl, n-C16:0) + Phosphate in the periplasm. Phosphatidylglycerol phosphate phosphatase (periplasm, n-C16:0) (EC 3.1.3.27), no gene assigned. MetaNetX MNXR102563.
- H2O + Phosphatidylglycerol (dihexadecanoyl, n-C16:0) -> 2-Acyl-sn-glycero-3-phosphoglycerol (n-C16:0) + H+ + Hexadecanoate (n-C16:0) in the periplasm. Phospholipase A1 (phosphatidylglycerol, n-C16:0) (periplasm), no gene assigned. MetaNetX MNXR102984.
- H2O + Phosphatidylglycerophosphate (dihexadec-9-enoyl, n-C16:1) -> Phosphatidylglycerol (dihexadec-9-enoyl, n-C16:1) + Phosphate in the periplasm. Phosphatidylglycerol phosphate phosphatase (periplasm, n-C16:1) (EC 3.1.3.27), no gene assigned. MetaNetX MNXR102565.
- H2O + Phosphatidylglycerol (dihexadec-9-enoyl, n-C16:1) -> 2-Acyl-sn-glycero-3-phosphoglycerol (n-C16:1) + H+ + Hexadecenoate (n-C16:1) in the periplasm. Phospholipase A1 (phosphatidylglycerol, n-C16:1) (periplasm), no gene assigned. MetaNetX MNXR102985.
- H2O + Phosphatidylglycerophosphate (dioctadecanoyl, n-C18:0) -> Phosphatidylglycerol (dioctadecanoyl, n-C18:0) + Phosphate in the periplasm. Phosphatidylglycerol phosphate phosphatase (periplasm, n-C18:0) (EC 3.1.3.27), no gene assigned. MetaNetX MNXR102566.
- H2O + Phosphatidylglycerophosphate (dioctadec-11-enoyl, n-C18:1) -> Phosphatidylglycerol (dioctadec-11-enoyl, n-C18:1) + Phosphate in the periplasm. Phosphatidylglycerol phosphate phosphatase (periplasm, n-C18:1) (EC 3.1.3.27), no gene assigned. MetaNetX MNXR102567.
- H2O + Phosphatidylethanolamine (didodecanoyl, n-C12:0) -> 2-Acyl-sn-glycero-3-phosphoethanolamine (n-C12:0) + Dodecanoate (n-C12:0) + H+ in the periplasm. Phospholipase A1 (phosphatidylethanolamine, n-C12:0) (periplasm), no gene assigned. MetaNetX MNXR102974.
- H2O + Phosphatidylethanolamine (ditetradecanoyl, n-C14:0) -> 2-Acyl-sn-glycero-3-phosphoethanolamine (n-C14:0) + H+ + Tetradecanoate (n-C14:0) in the periplasm. Phospholipase A1 (phosphatidylethanolamine, n-C14:0) (periplasm), no gene assigned. MetaNetX MNXR102975.
- H2O + Phosphatidylethanolamine (ditetradec-7-enoyl, n-C14:1) -> 2-Acyl-sn-glycero-3-phosphoethanolamine (n-C14:1) + H+ + Tetradecenoate (n-C14:1) in the periplasm. Phospholipase A1 (phosphatidylethanolamine, n-C14:1) (periplasm), no gene assigned. MetaNetX MNXR102976.
- H2O + Phosphatidylethanolamine (dihexadecanoyl, n-C16:0) -> 2-Acyl-sn-glycero-3-phosphoethanolamine (n-C16:0) + H+ + Hexadecanoate (n-C16:0) in the periplasm. Phospholipase A1 (phosphatidylethanolamine, n-C16:0) (periplasm) (EC 3.1.1.32), no gene assigned. MetaNetX MNXR102977.
- H2O + Phosphatidylethanolamine (dihexadec-9enoyl, n-C16:1) -> 2-Acyl-sn-glycero-3-phosphoethanolamine (n-C16:1) + H+ + Hexadecenoate (n-C16:1) in the periplasm. Phospholipase A1 (phosphatidylethanolamine, n-C16:1) (periplasm), no gene assigned. MetaNetX MNXR102978.
- H2O + Phosphatidylethanolamine (dioctadecanoyl, n-C18:0) -> 2-Acyl-sn-glycero-3-phosphoethanolamine (n-C18:0) + H+ + Octadecanoate (n-C18:0) in the periplasm. Phospholipase A1 (phosphatidylethanolamine, n-C18:0) (periplasm) (EC 3.1.1.32), no gene assigned. MetaNetX MNXR102979.
- H2O + Phosphatidylethanolamine (dioctadec-11-enoyl, n-C18:1) -> 2-Acyl-sn-glycero-3-phosphoethanolamine (n-C18:1) + H+ + Octadecenoate (n-C18:1) in the periplasm. Phospholipase A1 (phosphatidylethanolamine, n-C18:1) (periplasm), no gene assigned. MetaNetX MNXR102980.
- H2O + 1,2-didodecanoyl-sn-glycerol 3-phosphate -> 1-dodecanoyl-sn-glycerol 3-phosphate + Dodecanoate (n-C12:0) + H+ in the periplasm. Phospholipase A2 (phosphatidate, n-C12:0) (periplasm) (EC 3.1.1.4), no gene assigned. MetaNetX MNXR102989.
- 1-dodecanoyl-sn-glycerol 3-phosphate + H2O -> Dodecanoate (n-C12:0) + Glycerol 3-phosphate + H+ in the periplasm. Lysophospholipase L1 (2-acylglycerophosphotidate, n-C12:0) (periplasm) (EC 3.1.1.5), no gene assigned. MetaNetX MNXR101141.

Subsystem: Glycerophospholipid metabolism